Glycolysis / Gluconeogenesis in an organism or community that the file does not name
Subsystem of SRR9220057.asm1 (Gibbons-Lab/2021_microbiome_course_data), a genome-scale metabolic model of an organism or community that the file does not name. It holds 31 reactions and 66 genes.
The model file names no subsystems; reactions are grouped by the subsystem or pathway that their identifiers have in BiGG, VMH, KEGG or MetaCyc, so a group may be only a fragment of its pathway.

1. 6-phospho-beta-glucosidase (6PHBG), EC 3.2.1.86
   H2O + Salicin 6-phosphate ⇌ 2-(Hydroxymethyl)phenol + D-Glucose 6-phosphate  (cytosol)
   Genes: k141_858_24

2. Glucose-6-phosphate phosphatase (G6PP), EC 3.1.3.58, 3.1.3.9
   D-Glucose 6-phosphate + H2O → D-Glucose + Phosphate  (cytosol)
   Genes: k141_1155_106 or k141_2522_57 or k141_589_58

3. Hexokinase (D-glucose:ATP) (HEX1), EC 2.7.1.1, 2.7.1.2
   ATP + D-Glucose → ADP + D-Glucose 6-phosphate + H+  (cytosol)
   Genes: k141_1656_13 or k141_1846_2 or k141_2606_26 or k141_770_6

4. Glucose-6-phosphate isomerase (PGI), EC 5.3.1.9
   D-Glucose 6-phosphate ⇌ D-Fructose 6-phosphate  (cytosol)
   Genes: k141_2674_2

5. Fructose 6-phosphate aldolase (F6PA), EC 4.1.2
   D-Fructose 6-phosphate ⇌ Dihydroxyacetone + Glyceraldehyde 3-phosphate  (cytosol)
   Genes: k141_2522_54 or k141_60_52

6. Fructose-bisphosphate aldolase (FBA), EC 4.1.2.13
   D-Fructose 1,6-bisphosphate ⇌ Dihydroxyacetone phosphate + Glyceraldehyde 3-phosphate  (cytosol)
   Genes: k141_1720_13 or k141_2636_3 or k141_3189_7 or k141_376_81 or k141_861_41 or k141_993_4

7. Triose-phosphate isomerase (TPI), EC 5.3.1.1
   Dihydroxyacetone phosphate ⇌ Glyceraldehyde 3-phosphate  (cytosol)
   Genes: k141_2636_4 or k141_60_21

8. Glyceraldehyde-3-phosphate dehydrogenase (GAPD), EC 1.2.1.12, 1.2.1.59
   Glyceraldehyde 3-phosphate + Nicotinamide adenine dinucleotide + Phosphate ⇌ 3-Phospho-D-glyceroyl phosphate + H+ + Nicotinamide adenine dinucleotide - reduced  (cytosol)
   Genes: k141_2636_5 or k141_2666_10 or k141_376_87

9. Glyceraldehyde-3-phosphate dehydrogenase (NAD(P)+) (phosphorylating) (GAPDi_nadp), EC 1.2.1.13, 1.2.1.59
   3-Phospho-D-glyceroyl phosphate + H+ + Nicotinamide adenine dinucleotide phosphate - reduced → Glyceraldehyde 3-phosphate + Nicotinamide adenine dinucleotide phosphate + Phosphate  (cytosol)
   Genes: k141_2636_5 or k141_2666_10 or k141_386_1

10. GD3P2
   Glyceraldehyde 3-phosphate + H2O + Nicotinamide adenine dinucleotide phosphate → 3-Phospho-D-glycerate + 2 H+ + Nicotinamide adenine dinucleotide phosphate - reduced  (cytosol)
   Genes: k141_1496_12

11. Phosphoglycerate kinase (PGK), EC 2.7.2.3
   3-Phospho-D-glycerate + ATP ⇌ 3-Phospho-D-glyceroyl phosphate + ADP  (cytosol)
   Genes: k141_2636_4

12. Phosphoglycerate mutase (PGM), EC 5.4.2.1, 5.4.2.11, 5.4.2.12
   D-Glycerate 2-phosphate ⇌ 3-Phospho-D-glycerate  (cytosol)
   Genes: k141_1591_16 or k141_2028_1 or k141_2522_128 or k141_3189_51

13. Glucose 6 phosphate isomerase (G6PI3), EC 5.3.1.9
   Beta D glucose 6 phosphate ⇌ D-Fructose 6-phosphate  (cytosol)
   Genes: k141_2674_2

14. Phosphofructokinase (PFK), EC 2.7.1.11
   ATP + D-Fructose 6-phosphate → ADP + D-Fructose 1,6-bisphosphate + H+  (cytosol)
   Genes: k141_376_31 or k141_60_18 or (k141_376_31 and k141_60_18)

15. Fructose-bisphosphatase (FBP), EC 3.1.3.11
   D-Fructose 1,6-bisphosphate + H2O → D-Fructose 6-phosphate + Phosphate  (cytosol)
   Genes: k141_100_18 or k141_2631_20 or k141_2632_12 or k141_2636_13 or k141_2900_12 or k141_2970_1 or k141_60_27

16. Glucose-6-phosphateisomerase,glycosome (PGI1c)
   Alpha-D-glucose 6 phosphate ⇌ D-Fructose 6-phosphate  (cytosol)
   Genes: k141_2674_2

17. Alcohol dehydrogenase (ethanol, NADP) (ALCD2y), EC 1.1.1.1, 1.1.1.184, 1.1.1.2, 1.1.1.21, 1.1.1.71
   Ethanol + Nicotinamide adenine dinucleotide phosphate ⇌ Acetaldehyde + H+ + Nicotinamide adenine dinucleotide phosphate - reduced  (cytosol)
   Genes: k141_1511_24 or k141_1740_10 or k141_2562_5 or k141_2664_23 or k141_374_1

18. Enolase (ENO), EC 4.2.1.11
   D-Glycerate 2-phosphate ⇌ H2O + Phosphoenolpyruvate  (cytosol)
   Genes: k141_2834_98

19. Pyruvate kinase (PYK), EC 2.7.1.40
   ADP + H+ + Phosphoenolpyruvate → ATP + Pyruvate  (cytosol)
   Genes: k141_1766_151 or k141_2606_50 or k141_2647_20

20. L-lactate dehydrogenase (LDH_L), EC 1.1.1.27
   L-Lactate + Nicotinamide adenine dinucleotide ⇌ H+ + Nicotinamide adenine dinucleotide - reduced + Pyruvate  (cytosol)
   Genes: k141_1720_38 or k141_3189_58

21. Pyruvate dehydrogenase (PDH), EC 1.2.1.51, 1.2.4.1, 1.8.1.4, 2.3.1.12
   Coenzyme A + Nicotinamide adenine dinucleotide + Pyruvate → Acetyl-CoA + CO2 + Nicotinamide adenine dinucleotide - reduced  (cytosol)
   Genes: k141_2740_21 or (k141_2522_161 and k141_2740_23) or (k141_2633_3 and k141_2740_22) or (k141_2740_21 and k141_2740_22) or (k141_2522_161 and k141_2633_3 and k141_2740_23) or (k141_2740_21 and k141_2740_22 and k141_2740_23)

22. Pyruvate-ferredoxin oxidoreductase (POR_syn), EC 1.2.7.1, 1.2.7.11
   Coenzyme A + 2 Oxidized ferredoxin + Pyruvate → Acetyl-CoA + CO2 + 2 Reduced ferredoxin + H+  (cytosol)
   Genes: k141_2704_7

23. Phosphoenolpyruvate synthase (PPS), EC 2.7.9.2
   ATP + H2O + Pyruvate → AMP + 2 H+ + Phosphoenolpyruvate + Phosphate  (cytosol)
   Genes: k141_376_11

24. Glucose-1-phosphatase (G1PP), EC 3.1.3.10
   D-Glucose 1-phosphate + H2O → D-Glucose + Phosphate  (cytosol)
   Genes: k141_1155_106 or k141_2632_12 or k141_2664_19

25. Glucose-1-phosphatase (G1PPpp), EC 3.1.3.10
   D-Glucose 1-phosphate + H2O → D-Glucose + Phosphate  (periplasm)
   Genes: k141_2606_133 or k141_987_36

26. Glycine-cleavage complex (GCCc), EC 1.8.1.4
   Dihydrolipolprotein H2S2X + Nicotinamide adenine dinucleotide → H+ + Lipoylprotein S2X + Nicotinamide adenine dinucleotide - reduced  (cytosol)
   Genes: k141_2633_3 or k141_2740_21 or (k141_1478_1 and k141_2740_21) or (k141_2740_21 and k141_858_22 and k141_858_23)

27. Glucose-1-phosphate adenylyltransferase (GLGC), EC 2.7.7.27
   ATP + D-Glucose 1-phosphate + H+ → ADPglucose + Diphosphate  (cytosol)
   Genes: k141_1856_89 or k141_506_3

28. Glucokinase/hexokinase (glc-A) (GLUKA_1)
   ATP + Alpha D-glucose → ADP + Alpha-D-glucose 6 phosphate + H+  (cytosol)
   Genes: k141_1846_2

29. Phosphoenolpyruvate carboxykinase (GTP) (PEPCK_re), EC 4.1.1.32
   GTP + Oxaloacetate → CO2 + GDP + Phosphoenolpyruvate  (cytosol)
   Genes: k141_1856_60

30. 1,4-alpha-glucan branching enzyme (glycogen -> bglycogen) (GLBRAN2), EC 2.4.1.18
   Glycogen C6H10O5 → Branching glycogen  (cytosol)
   Genes: k141_1856_91

31. Glycogen debranching enzyme (bglycogen -> glycogen) (GLDBRAN2), EC 2.4.1.18
   Branching glycogen → Glycogen C6H10O5  (cytosol)
   Genes: k141_1856_90